C_scindens_ATCC35704 (cumbof/muODE): PWY-8427
Organism: an organism or community that the file does not name
44 reactions and 2 genes.

1. (3R)-3-Hydroxybutanoyl-[acyl-carrier-protein] hydro-lyase, EC 4.2.1.59
   (R)-3-Hydroxybutanoyl-[acyl-carrier protein] → H2O + But-2-enoyl-[acyl-carrier protein]  (cytosol)

2. 3-hydroxyacyl-[acyl-carrier-protein] dehydratase (n-C4:0), EC 4.2.1.59
   (R)-3-Hydroxyacyl-[acyl-carrier protein] ⇌ H2O + But-2-enoyl-[acyl-carrier protein]  (cytosol)

3. (3R)-3-Hydroxybutanoyl-[acyl-carrier-protein] hydro-lyase, EC 2.3.1.85, 2.3.1.86
   D-3-Hydroxyhexanoyl-[acp] ⇌ H2O + (2E)-Hexenoyl-[acp]  (cytosol)
   Genes: CP036170_1_1381 or CP036170_1_589

4. (3R)-3-Hydroxypalmitoyl-[acyl-carrier-protein] hydro-lyase, EC 2.3.1.85, 2.3.1.86
   R-3-hydroxypalmitoyl-acyl-carrierprotein- ⇌ H2O + (2E)-Hexadecenoyl-[acp]  (cytosol)
   Genes: CP036170_1_1381 or CP036170_1_589

5. (3R)-3-Hydroxybutanoyl-[acyl-carrier-protein] hydro-lyase, EC 2.3.1.85, 2.3.1.86
   (R)-3-Hydroxyoctanoyl-[acyl-carrier protein] → H2O + (2E)-Octenoyl-[acp]  (cytosol)
   Genes: CP036170_1_1381 or CP036170_1_589

6. (3R)-3-Hydroxypalmitoyl-[acyl-carrier-protein] hydro-lyase, EC 2.3.1.85, 2.3.1.86
   HMA ⇌ H2O + (2E)-Tetradecenoyl-[acp]  (cytosol)
   Genes: CP036170_1_1381 or CP036170_1_589

7. (3R)-3-Hydroxypalmitoyl-[acyl-carrier-protein]:NADP+ oxidoreductase, EC 1.1.1.100
   NADP + R-3-hydroxypalmitoyl-acyl-carrierprotein- ⇌ H+ + NADPH + 3-oxohexadecanoyl-acp  (cytosol)
   Genes: CP036170_1_1381 or CP036170_1_589

8. (3R)-3-Hydroxyhexanoyl-[acyl-carrier-protein]:NADP+ oxidoreductase, EC 1.1.1.100
   NADP + D-3-Hydroxyhexanoyl-[acp] ⇌ H+ + NADPH + 3-Oxohexanoyl-[acp]  (cytosol)
   Genes: CP036170_1_1381 or CP036170_1_589

9. (3R)-3-Hydroxydecanoyl-[acyl-carrier-protein]:NADP+ oxidoreductase, EC 1.1.1.100
   H+ + NADPH + 3-oxodecanoyl-acp → NADP + (R)-3-Hydroxydecanoyl-[acyl-carrier protein]  (cytosol)
   Genes: CP036170_1_1381 or CP036170_1_589

10. (3R)-3-Hydroxybutanoyl-[acyl-carrier-protein] hydro-lyase, EC 2.3.1.85, 2.3.1.86
   (R)-3-Hydroxydecanoyl-[acyl-carrier protein] ⇌ H2O + (2E)-Decenoyl-[acp]  (cytosol)
   Genes: CP036170_1_1381 or CP036170_1_589

11. (3R)-3-Hydroxybutanoyl-[acyl-carrier protein]:NADP+ oxidoreductase, EC 1.1.1.100
   NADP + (R)-3-Hydroxybutanoyl-[acyl-carrier protein] ⇌ H+ + NADPH + Acetoacetyl-ACP  (cytosol)
   Genes: CP036170_1_1381 or CP036170_1_589

12. (3R)-3-Hydroxydodecanoyl-[acyl-carrier-protein]:NADP+ oxidoreductase, EC 1.1.1.100
   NADP + D-3-Hydroxydodecanoyl-[acp] ⇌ H+ + NADPH + 3-oxododecanoyl-acp  (cytosol)
   Genes: CP036170_1_1381 or CP036170_1_589

13. (3R)-3-Hydroxyoctanoyl-[acyl-carrier-protein]:NADP+ oxidoreductase, EC 1.1.1.100
   NADP + (R)-3-Hydroxyoctanoyl-[acyl-carrier protein] ⇌ H+ + NADPH + 3-oxooctanoyl-acp  (cytosol)
   Genes: CP036170_1_1381 or CP036170_1_589

14. (3R)-3-Hydroxytetradecanoyl-[acyl-carrier-protein]:NADP+ oxidoreductase, EC 1.1.1.100
   NADP + HMA ⇌ H+ + NADPH + 3-oxotetradecanoyl-acp  (cytosol)
   Genes: CP036170_1_1381 or CP036170_1_589

15. 4-methyl-3-oxo-hexanoyl-ACP:NADP+ oxidoreductase, EC 1.1.1.100
   H+ + NADPH + 4-methyl-3-oxo-hexanoyl-ACP ⇌ NADP + 4-methyl-3-hydroxy-hexanoyl-ACP  (cytosol)
   Genes: CP036170_1_589

16. 6-methyl-3-oxo-octanoyl-ACP:NADP+ oxidoreductase, EC 1.1.1.100
   H+ + NADPH + 6-methyl-3-oxo-octanoyl-ACP ⇌ NADP + 6-methyl-3-hydroxy-octanoyl-ACP  (cytosol)
   Genes: CP036170_1_589

17. 8-methyl-3-oxo-decanoyl-ACP:NADP+ oxidoreductase, EC 1.1.1.100
   H+ + NADPH + 8-methyl-3-oxo-decanoyl-ACP ⇌ NADP + 8-methyl-3-hydroxy-decanoyl-ACP  (cytosol)
   Genes: CP036170_1_589

18. 10-methyl-3-oxo-dodecanoyl-ACP:NADP+ oxidoreductase, EC 1.1.1.100
   H+ + NADPH + 10-methyl-3-oxo-dodecanoyl-ACP ⇌ NADP + 10-methyl-3-hydroxy-dodecanoyl-ACP  (cytosol)
   Genes: CP036170_1_589

19. 12-methyl-3-oxo-tetra-decanoyl-ACP:NADP+ oxidoreductase, EC 1.1.1.100
   H+ + NADPH + 12-methyl-3-oxo-tetra-decanoyl-ACP ⇌ NADP + 12-methyl-3-hydroxy-tetra-decanoyl-ACP  (cytosol)
   Genes: CP036170_1_589

20. 14-methyl-3-oxo-hexa-decanoyl-ACP:NADP+ oxidoreductase, EC 1.1.1.100
   H+ + NADPH + 14-methyl-3-oxo-hexa-decanoyl-ACP ⇌ NADP + 14-methyl-3-hydroxy-hexa-decanoyl-ACP  (cytosol)
   Genes: CP036170_1_589

21. 5-methyl-3-oxo-hexanoyl-ACP:NADP+ oxidoreductase, EC 1.1.1.100
   H+ + NADPH + 5-methyl-3-oxo-hexanoyl-ACP ⇌ NADP + 5-methyl-3-hydroxy-hexanoyl-ACP  (cytosol)
   Genes: CP036170_1_589

22. 7-methyl-3-oxo-octanoyl-ACP:NADP+ oxidoreductase, EC 1.1.1.100
   H+ + NADPH + 7-methyl-3-oxo-octanoyl-ACP ⇌ NADP + 7-methyl-3-hydroxy-octanoyl-ACP  (cytosol)
   Genes: CP036170_1_589

23. 9-methyl-3-oxo-decanoyl-ACP:NADP+ oxidoreductase, EC 1.1.1.100
   H+ + NADPH + 9-methyl-3-oxo-decanoyl-ACP ⇌ NADP + 9-methyl-3-hydroxy-decanoyl-ACP  (cytosol)
   Genes: CP036170_1_589

24. 11-methyl-3-oxo-dodecanoyl-ACP:NADP+ oxidoreductase, EC 1.1.1.100
   H+ + NADPH + 11-methyl-3-oxo-dodecanoyl-ACP ⇌ NADP + 11-methyl-3-hydroxy-dodecanoyl-ACP  (cytosol)
   Genes: CP036170_1_589

25. 13-methyl-3-oxo-tetra-decanoyl-ACP:NADP+ oxidoreductase, EC 1.1.1.100
   H+ + NADPH + 13-methyl-3-oxo-tetra-decanoyl-ACP ⇌ NADP + 13-methyl-3-hydroxy-tetra-decanoyl-ACP  (cytosol)
   Genes: CP036170_1_589

26. 15-methyl-3-oxo-hexa-decanoyl-ACP:NADP+ oxidoreductase, EC 1.1.1.100
   H+ + NADPH + 15-methyl-3-oxo-hexa-decanoyl-ACP ⇌ NADP + 15-methyl-3-hydroxy-hexa-decanoyl-ACP  (cytosol)
   Genes: CP036170_1_589

27. 4-methyl-3-oxo-pentanoyl-ACP:NADP+ oxidoreductase, EC 1.1.1.100
   H+ + NADPH + 4-methyl-3-oxo-pentanoyl-ACP ⇌ NADP + 4-methyl-3-hydroxy-pentanoyl-ACP  (cytosol)
   Genes: CP036170_1_589

28. 6-methyl-3-oxo-heptanoyl-ACP:NADP+ oxidoreductase, EC 1.1.1.100
   H+ + NADPH + 6-methyl-3-oxo-heptanoyl-ACP ⇌ NADP + 6-methyl-3-hydroxy-heptanoyl-ACP  (cytosol)
   Genes: CP036170_1_589

29. 8-methyl-3-oxo-nonanoyl-ACP:NADP+ oxidoreductase, EC 1.1.1.100
   H+ + NADPH + 8-methyl-3-oxo-nonanoyl-ACP ⇌ NADP + 8-methyl-3-hydroxy-nonanoyl-ACP  (cytosol)
   Genes: CP036170_1_589

30. 10-methyl-3-oxo-undecanoyl-ACP:NADP+ oxidoreductase, EC 1.1.1.100
   H+ + NADPH + 10-methyl-3-oxo-undecanoyl-ACP ⇌ NADP + 10-methyl-3-hydroxy-undecanoyl-ACP  (cytosol)
   Genes: CP036170_1_589

31. 12-methyl-3-oxo-tridecanoyl-ACP:NADP+ oxidoreductase, EC 1.1.1.100
   H+ + NADPH + 12-methyl-3-oxo-tridecanoyl-ACP ⇌ NADP + 12-methyl-3-hydroxy-tridecanoyl-ACP  (cytosol)
   Genes: CP036170_1_589

32. 14-methyl-3-oxo-pentadecanoyl-ACP:NADP+ oxidoreductase, EC 1.1.1.100
   H+ + NADPH + 14-methyl-3-oxo-pentadecanoyl-ACP ⇌ NADP + 14-methyl-3-hydroxy-pentadecanoyl-ACP  (cytosol)
   Genes: CP036170_1_589

33. 3-Hydroxyoctodecanoyl-ACP:NADP+ oxidoreductase, EC 1.1.1.100
   H+ + NADPH + 3-Oxooctodecanoyl-ACP ⇌ NADP + 3-Hydroxyoctodecanoyl-ACP  (cytosol)
   Genes: CP036170_1_589

34. (3R)-3-Hydroxypalmitoyl-[acyl-carrier protein] hydro-lyase, EC 4.2.1.59
   R-3-hydroxypalmitoyl-acyl-carrierprotein- ⇌ H2O + 2-Hexadecenoyl-[acyl-carrier protein]  (cytosol)

35. 3-oxoacyl-[acyl-carrier-protein] reductase (n-C12:1), EC 1.1.1.100
   H+ + NADPH + 3-oxo-cis-dodec-5-enoyl-[acyl-carrier protein] ⇌ NADP + (R)-3-hydroxy-cis-dodec-5-enoyl-[acyl-carrier protein]  (cytosol)
   Genes: CP036170_1_589

36. 3-hydroxyacyl-[acyl-carrier-protein] dehydratase (n-C12:1), EC 4.2.1.59
   (R)-3-hydroxy-cis-dodec-5-enoyl-[acyl-carrier protein] → H2O + trans-3-cis-5-dodecenoyl-[acyl-carrier protein]  (cytosol)

37. 3-oxoacyl-[acyl-carrier-protein] reductase (n-C14:1), EC 1.1.1.100
   H+ + NADPH + 3-oxo-cis-myristol-7-eoyl-[acyl-carrier protein] ⇌ NADP + (R)-3-hydroxy-cis-myristol-7-eoyl-[acyl-carrier protein]  (cytosol)
   Genes: CP036170_1_589

38. 3-hydroxyacyl-[acyl-carrier-protein] dehydratase (n-C14:1), EC 4.2.1.59
   (R)-3-hydroxy-cis-myristol-7-eoyl-[acyl-carrier protein] → H2O + trans-3-cis-7-myristoleoyl-[acyl-carrier protein]  (cytosol)

39. 3-oxoacyl-[acyl-carrier-protein] reductase (n-C16:1), EC 1.1.1.100
   H+ + NADPH + 3-oxo-cis-palm-9-eoyl-[acyl-carrier protein] ⇌ NADP + (R)-3-hydroxy-cis-palm-9-eoyl-[acyl-carrier protein]  (cytosol)
   Genes: CP036170_1_589

40. 3-hydroxyacyl-[acyl-carrier-protein] dehydratase (n-C16:1), EC 4.2.1.59
   (R)-3-hydroxy-cis-palm-9-eoyl-[acyl-carrier protein] → H2O + trans-3-cis-9-palmitoleoyl-[acyl-carrier protein]  (cytosol)

41. 3-oxoacyl-[acyl-carrier-protein] reductase (n-C18:0), EC 1.1.1.100
   H+ + NADPH + 3-Oxooctadecanoyl-[acyl-carrier protein] ⇌ NADP + R-3-Hydroxyoctadecanoyl-acyl-carrierprotein-  (cytosol)
   Genes: CP036170_1_589

42. 3-hydroxyacyl-[acyl-carrier-protein] dehydratase (n-C18:0), EC 4.2.1.59
   R-3-Hydroxyoctadecanoyl-acyl-carrierprotein- → H2O + trans-octadec-2-enoyl-[acyl-carrier protein]  (cytosol)

43. 3-oxoacyl-[acyl-carrier-protein] reductase (n-C18:1), EC 1.1.1.100
   H+ + NADPH + 3-oxo-cis-vacc-11-enoyl-[acyl-carrier protein] ⇌ NADP + (R)-3-hydroxy-cis-vacc-11-enoyl-[acyl-carrier protein]  (cytosol)
   Genes: CP036170_1_589

44. 3-hydroxyacyl-[acyl-carrier-protein] dehydratase (n-C18:1), EC 4.2.1.59
   (R)-3-hydroxy-cis-vacc-11-enoyl-[acyl-carrier protein] → H2O + trans-3-cis-11-vacceoyl-[acyl-carrier protein]  (cytosol)

Genes: CP036170_1_1381, CP036170_1_589